One subsystem of KBase model GCF_000196395.1, a genome-scale metabolic model of Aeromonas salmonicida subsp. salmonicida A449: 21 reactions and 30 genes.
The model file names no subsystems; reactions are grouped by the subsystem or pathway that their identifiers have in BiGG, VMH, KEGG or MetaCyc, so a group may be only a fragment of its pathway.

1. ATP:oxaloacetate carboxy-lyase (transphosphorylating;phosphoenolpyruvate-forming), EC 4.1.1.49
   ATP + Oxaloacetate -> ADP + CO2 + Phosphoenolpyruvate  (cytosol)
   Genes: ASA_RS18705

2. ATP:pyruvate 2-O-phosphotransferase, EC 2.7.1.40
   ATP + Pyruvate <-> ADP + Phosphoenolpyruvate + H+  (cytosol)
   Genes: ASA_RS06715 and ASA_RS15305 and ASA_RS11870

3. 2-phospho-D-glycerate hydro-lyase (phosphoenolpyruvate-forming), EC 4.2.1.11
   2-Phospho-D-glycerate <-> H2O + Phosphoenolpyruvate  (cytosol)
   Genes: ASA_RS17265

4. glycogen synthase (ADPGlc), EC 2.4.1.21
   ADPglucose + glycogen(n-1) <-> ADP + Glycogen  (cytosol)
   Genes: ASA_RS02595

5. 2-Phospho-D-glycerate 2,3-phosphomutase, EC 5.4.2.1, 5.4.2.11, 5.4.2.12
   2-Phospho-D-glycerate <-> 3-Phosphoglycerate  (cytosol)
   Genes: ASA_RS20315

6. ATP:3-phospho-D-glycerate 1-phosphotransferase, EC 2.7.2.3
   ATP + 3-Phosphoglycerate <-> ADP + 1,3-Bisphospho-D-glycerate  (cytosol)
   Genes: ASA_RS17415

7. D-Glyceraldehyde-3-phosphate:NAD+ oxidoreductase(phosphorylating), EC 1.2.1.12, 1.2.1.59
   NAD + Phosphate + Glyceraldehyde3-phosphate <-> NADH + H+ + 1,3-Bisphospho-D-glycerate  (cytosol)
   Genes: ASA_RS03905

8. 3-Phospho-D-glyceroyl phosphate phosphohydrolase, EC 3.6.1.7
   H2O + 1,3-Bisphospho-D-glycerate -> Phosphate + H+ + 3-Phosphoglycerate  (cytosol)
   Genes: ASA_RS10365

9. D-Glyceraldehyde-3-phosphate:NADP+ oxidoreductase(phosphorylating), EC 1.2.1.13, 1.2.1.59
   NADPH + H+ + 1,3-Bisphospho-D-glycerate -> NADP + Phosphate + Glyceraldehyde3-phosphate  (cytosol)
   Genes: ASA_RS04820

10. D-glyceraldehyde-3-phosphate aldose-ketose-isomerase, EC 5.3.1.1
   Glyceraldehyde3-phosphate <-> Glycerone-phosphate  (cytosol)
   Genes: ASA_RS11150 and ASA_RS05115

11. Ethanol:NAD+ oxidoreductase, EC 1.1.1.1, 1.1.1.71
   NAD + Ethanol <-> NADH + H+ + Acetaldehyde  (cytosol)
   Genes: ASA_RS14475 and ASA_RS08505 and ASA_RS14270

12. Acetaldehyde:NAD+ oxidoreductase, EC 1.2.1.3, 1.2.1.5
   H2O + NAD + Acetaldehyde -> NADH + Acetate + 2 H+  (cytosol)
   Genes: ASA_RS20570 and ASA_RS14255

13. Acetate:CoA ligase (AMP-forming), EC 6.2.1.1
   ATP + CoA + Acetate <-> PPi + AMP + Acetyl-CoA + H+  (cytosol)
   Genes: ASA_RS04925

14. acetyl-CoA:enzyme N6-(dihydrolipoyl)lysine S-acetyltransferase, EC 2.3.1.12
   Acetyl-CoA + Dihydrolipoamide <-> CoA + S-Acetyldihydrolipoamide  (cytosol)
   Genes: ASA_RS02220

15. 2-(alpha-Hydroxyethyl)thiamine diphosphate:lipoamide, EC 1.2.4.1
   Lipoamide + 2-Hydroxyethyl-ThPP <-> TPP + S-Acetyldihydrolipoamide  (cytosol)
   Genes: ASA_RS02215

16. pyruvate:thiamin diphosphate acetaldehydetransferase (decarboxylating), EC 1.2.4.1, 2.2.1.6, 4.1.1.1
   Pyruvate + TPP + H+ -> CO2 + 2-Hydroxyethyl-ThPP  (cytosol)
   Genes: (ASA_RS16915 and ASA_RS00745 and ASA_RS16920 and ASA_RS00740) or ASA_RS02215

17. alpha-D-Glucose 1-phosphate 1,6-phosphomutase, EC 5.4.2.2, 5.4.2.5
   Glucose-1-phosphate <-> D-glucose-6-phosphate  (cytosol)
   Genes: ASA_RS14050

18. alpha-D-Glucose 6-phosphate ketol-isomerase, EC 5.1.3.15, 5.3.1.9
   D-glucose-6-phosphate <-> beta-D-Glucose 6-phosphate  (cytosol)
   Genes: ASA_RS20955

19. beta-D-Glucose 6-phosphate ketol-isomerase, EC 5.3.1.9
   beta-D-Glucose 6-phosphate <-> D-fructose-6-phosphate  (cytosol)
   Genes: ASA_RS20955

20. ATP:beta-D-glucose 6-phosphotransferase, EC 2.7.1.1, 2.7.1.2
   ATP + beta-D-Glucose <-> ADP + H+ + beta-D-Glucose 6-phosphate  (cytosol)
   Genes: ASA_RS06725

21. D-glucose 1-epimerase, EC 5.1.3.3
   D-Glucose <-> beta-D-Glucose  (cytosol)
   Genes: ASA_RS01165 and ASA_RS03900

Subsystem: Glycolysis / Gluconeogenesis